Folate Metabolism in Escherichia coli (genome 562.46723)
Subsystem of BiGGr 562_46723, a genome-scale metabolic model of Escherichia coli (genome 562.46723). It holds 9 reactions and 10 genes.
The model file names no subsystems; reactions are grouped by the subsystem or pathway that their identifiers have in BiGG, VMH, KEGG or MetaCyc, so a group may be only a fragment of its pathway.

- (6R)-10-formyltetrahydrofolate(2-) + H2O -> formate + hydron + (6S)-5,6,7,8-tetrahydrofolate(2-) in the cytosol. formyltetrahydrofolate deformylase (EC 3.5.1.10), encoded by LKOMKNJG_02990.
- ATP(4-) + formate + (6S)-5,6,7,8-tetrahydrofolate(2-) -> (6R)-10-formyltetrahydrofolate(2-) + ADP(3-) + phosphate in the cytosol. formate-tetrahydrofolate ligase (EC 6.3.4.3), no gene assigned.
- H2O + (6R)-5,10-methenyltetrahydrofolate <-> (6R)-10-formyltetrahydrofolate(2-) + hydron in the cytosol. methenyltetrahydrofolate cyclohydrolase (EC 1.5.1.15, 3.5.4.9), encoded by LKOMKNJG_03998.
- 2 hydron + (6R)-5,10-methylenetetrahydrofolate(2-) + NADH(2-) -> 5-Methyltetrahydrofolate + NAD(1-) in the cytosol. 5,10-methylenetetrahydrofolate reductase (NADH), encoded by LKOMKNJG_05145.
- glycine + NAD(1-) + (6S)-5,6,7,8-tetrahydrofolate(2-) -> CO2 + (6R)-5,10-methylenetetrahydrofolate(2-) + NADH(2-) + ammonium in the cytosol. Glycine Cleavage System (EC 1.4.4.2, 1.8.1.4, 2.1.2.10), encoded by LKOMKNJG_00910 and LKOMKNJG_00911 and LKOMKNJG_04555 and LKOMKNJG_00909.
- (6R)-5,10-methylenetetrahydrofolate(2-) + NADP(3-) <-> (6R)-5,10-methenyltetrahydrofolate + NADPH(4-) in the cytosol. methylenetetrahydrofolate dehydrogenase (NADP) (EC 1.5.1.5), encoded by LKOMKNJG_03998.
- H2O + (6R)-5,10-methenyltetrahydrofolate -> (6S)-5-formyltetrahydrofolate(2-) + hydron in the cytosol. Aminomethyltransferase (EC 2.1.2.10), encoded by LKOMKNJG_01286.
- (6S)-5-formyltetrahydrofolate(2-) + hydron -> H2O + (6R)-5,10-methenyltetrahydrofolate in the cytosol. Aminomethyltransferase, encoded by LKOMKNJG_00903.
- (Z)-1,2-ethenediol + H2O + NAD(1-) -> glycolate + 2 hydron + NADH(2-) in the cytosol. Glycolaldehyde dehydrogenase (EC 1.2.1.21), encoded by LKOMKNJG_02780.